One subsystem of iML1515_NMN_ED_anaerobic (SystemsBioinformatics/CatProductsAnalysis), a genome-scale metabolic model of Escherichia coli str. K-12 substr. MG1655: 6 reactions.
The model file names no subsystems; reactions are grouped by the subsystem or pathway that their identifiers have in BiGG, VMH, KEGG or MetaCyc, so a group may be only a fragment of its pathway.

Boundary reactions, cytosol, leaves the system: S-Adenosyl-4-methylthio-2-oxobutanoate; 5'-deoxyribose; Oxamate; Aminoacetaldehyde; P-Cresol; (2R,4S)-2-methyl-2,3,3,4-tetrahydroxytetrahydrofuran.

Subsystem: Intracellular demand